One subsystem of blankName (saracardoso/Metabolic_Models), a genome-scale metabolic model of Homo sapiens: 106 reactions and 109 genes.

1. MAR03940, EC 1.14.16.1
   O2 + phenylalanine + tetrahydrobiopterin => dihydrobiopterin + H2O + tyrosine  (cytosol)
   Genes: PAH
   Evidence: PMID 3298976, 4074362
   KEGG R01795; MetaNetX MNXR102632, MNXR107174 Closed in the default model.

2. MAR06728, EC 1.14.16.2
   O2 + tetrahydrobiopterin + tyrosine => dihydrobiopterin + H2O + L-dopa  (cytosol)
   Genes: TH
   KEGG R01815; MetaNetX MNXR107188 Closed in the default model.

3. MAR06730, EC 2.1.1.6
   L-dopa + SAM => 3-O-methyldopa + H+ + SAH  (cytosol)
   Genes: COMT or LRRC51 or TOMT
   Evidence: PMID 12075857
   MetaNetX MNXR103612

4. MAR06731, EC 4.1.1.28
   H+ + L-dopa => CO2 + dopamine  (cytosol)
   Genes: DDC
   Rhea 12273, 12272; KEGG R02080; MetaNetX MNXR107302

5. MAR06734
   H2O + salsolinol <=> acetaldehyde + dopamine  (cytosol)
   Evidence: PMID 8891913, 10556560, 8891913, 10556560, 8891913, 10556560
   MetaNetX MNXR103573

6. MAR06765
   3-methoxytyramine + acetaldehyde => H2O + N-methylsalsolinol  (cytosol)
   Evidence: PMID 8891913, 10556560, 8891913, 8891913, 10556560, 10556560
   MetaNetX MNXR103579 Closed in the default model.

7. MAR06741, EC 1.14.17.1
   ascorbate + dopamine + O2 => dehydroascorbic acid + H2O + noradrenaline  (cytosol)
   Genes: DBH
   KEGG R02535; MetaNetX MNXR97750

8. MAR06743, EC 2.1.1.28
   noradrenaline + SAM => adrenaline + H+ + SAH  (cytosol)
   Genes: PNMT
   KEGG R02533; MetaNetX MNXR107565

9. MAR06745, EC 1.4.3.4
   adrenaline + H2O + O2 => 3,4-dihydroxymandelaldehyde + H2O2 + methylamine  (cytosol)
   Genes: MAOB or MAOA
   KEGG R02919; MetaNetX MNXR107825

10. MAR06753, EC 1.2.1.5
   3,4-dihydroxymandelaldehyde + H2O + NAD+ => 3,4-dihydroxymandelate + 2 H+ + NADH  (cytosol)
   Genes: ALDH3B1 or ALDH3A1 or ALDH3B2 or ALDH1A3
   Evidence: PMID 10424772, 11958479, 3466164
   KEGG R04882; MetaNetX MNXR109188, MNXR94840

11. MAR06755, EC 2.1.1.6
   3,4-dihydroxymandelate + SAM => H+ + SAH + vanillylmandelate  (cytosol)
   Genes: COMT or LRRC51 or TOMT
   KEGG R04887; MetaNetX MNXR109193 Closed in the default model.

12. MAR06754, EC 1.2.1.5
   3,4-dihydroxymandelaldehyde + H2O + NADP+ => 3,4-dihydroxymandelate + 2 H+ + NADPH  (cytosol)
   Genes: ALDH3B1 or ALDH3A1 or ALDH3B2 or ALDH1A3
   Evidence: PMID 11790142, 12604221
   KEGG R04883; MetaNetX MNXR109189, MNXR94841 Closed in the default model.

13. MAR06756, EC 1.1.1.1
   3,4-dihydroxymandelaldehyde + H+ + NADH <=> 3,4-dihydroxyphenylethyleneglycol + NAD+  (cytosol)
   Genes: ADHFE1 or ADH6 or ADH1A or ADH7 or ADH1B or ADH5 or ADH4 or ADH1C
   Rhea 31150, 31147; KEGG R04880; MetaNetX MNXR94833

14. MAR06746, EC 2.1.1.6
   adrenaline + SAM => H+ + L-metanephrine + SAH  (cytosol)
   Genes: COMT or LRRC51 or TOMT
   KEGG R02920; MetaNetX MNXR107826

15. MAR06747, EC 1.4.3.4
   H2O + L-metanephrine + O2 => 3-methoxy-4-hydroxyphenylglycolaldehyde + H2O2 + methylamine  (cytosol)
   Genes: MAOB or MAOA
   KEGG R04894; MetaNetX MNXR109199 Closed in the default model.

16. MAR06748, EC 1.2.1.5
   3-methoxy-4-hydroxyphenylglycolaldehyde + H2O + NAD+ => 2 H+ + NADH + vanillylmandelate  (cytosol)
   Genes: ALDH3B1 or ALDH3A1 or ALDH3B2 or ALDH1A3
   Evidence: PMID 17379813, 18621017
   KEGG R04891; MetaNetX MNXR109196, MNXR94928

17. MAR06749, EC 1.2.1.5
   3-methoxy-4-hydroxyphenylglycolaldehyde + H2O + NADP+ => 2 H+ + NADPH + vanillylmandelate  (cytosol)
   Genes: ALDH3B1 or ALDH3A1 or ALDH3B2 or ALDH1A3
   Evidence: PMID 17379813, 18621017
   KEGG R04892; MetaNetX MNXR109197, MNXR94929 Closed in the default model.

18. MAR06750, EC 2.1.1.6
   noradrenaline + SAM => H+ + normetanephrine + SAH  (cytosol)
   Genes: COMT or LRRC51 or TOMT
   KEGG R02534; MetaNetX MNXR104267

19. MAR06751, EC 1.4.3.4
   H2O + normetanephrine + O2 => 3-methoxy-4-hydroxyphenylglycolaldehyde + H+ + H2O2 + NH3  (cytosol)
   Genes: MAOB or MAOA
   KEGG R04893; MetaNetX MNXR101405, MNXR109198

20. MAR06752, EC 1.4.3.4
   H2O + noradrenaline + O2 => 3,4-dihydroxymandelaldehyde + H+ + H2O2 + NH3  (cytosol)
   Genes: MAOB or MAOA
   KEGG R02532; MetaNetX MNXR94988

21. MAR06758, EC 1.4.3.4, 1.4.3.6, 1.4.3.21, 1.4.3.22
   dopamine + H2O + O2 => 3,4-dihydroxyphenylacetaldehyde + H+ + H2O2 + NH3  (cytosol)
   Genes: AOC1 or MAOB or AOC3 or AOC2 or MAOA
   KEGG R04300; MetaNetX MNXR94989

22. MAR06760, EC 1.2.1.5
   3,4-dihydroxyphenylacetaldehyde + H2O + NAD+ => 3,4-dihydroxyphenylacetate + 2 H+ + NADH  (cytosol)
   Genes: ALDH3B1 or ALDH3A1 or ALDH3B2 or ALDH1A3
   KEGG R03300; MetaNetX MNXR94831 Closed in the default model.

23. MAR06762, EC 2.1.1.6
   3,4-dihydroxyphenylacetate + SAM => H+ + homovanillate + SAH  (cytosol)
   Genes: COMT or LRRC51 or TOMT
   KEGG R03304; MetaNetX MNXR108084

24. MAR06761, EC 1.2.1.5
   3,4-dihydroxyphenylacetaldehyde + H2O + NADP+ => 3,4-dihydroxyphenylacetate + 2 H+ + NADPH  (cytosol)
   Genes: ALDH3B1 or ALDH3A1 or ALDH3B2 or ALDH1A3
   KEGG R03302; MetaNetX MNXR94839

25. MAR06763, EC 2.1.1.6
   dopamine + SAM => 3-methoxytyramine + H+ + SAH  (cytosol)
   Genes: COMT or LRRC51 or TOMT
   KEGG R04301; MetaNetX MNXR97752

26. MAR06764, EC 1.4.3.4
   3-methoxytyramine + H2O + O2 => 3-methoxy-4-hydroxyphenylacetaldehyde + H+ + H2O2 + NH3  (cytosol)
   Genes: MAOB or MAOA
   KEGG R04890; MetaNetX MNXR94931 Closed in the default model.

27. MAR06766, EC 1.2.1.5
   3-methoxy-4-hydroxyphenylacetaldehyde + H2O + NAD+ => 2 H+ + homovanillate + NADH  (cytosol)
   Genes: ALDH3B1 or ALDH3A1 or ALDH3B2 or ALDH1A3
   Evidence: PMID 17379813, 18621017
   KEGG R04888; MetaNetX MNXR109194, MNXR94912 Closed in the default model.

28. MAR06767, EC 1.2.1.5
   3-methoxy-4-hydroxyphenylacetaldehyde + H2O + NADP+ => 2 H+ + homovanillate + NADPH  (cytosol)
   Genes: ALDH3B1 or ALDH3A1 or ALDH3B2 or ALDH1A3
   Evidence: PMID 1898068
   KEGG R04889; MetaNetX MNXR105380, MNXR109195 Closed in the default model.

29. MAR06808, EC 1.11.1.7
   dopamine + H2O2 => dopamine-O-quinone + 2 H2O  (cytosol)
   Genes: PRDX6 or EPX or PXDN or PXDNL or LPO
   Evidence: PMID 9164836
   MetaNetX MNXR103787 Closed in the default model.

30. MAR06813, EC 1.11.1.7, 1.11.1.8, 1.11.2.2
   dopamine-O-quinone + H2O2 => dopaminochrome + H+ + 2 H2O  (cytosol)
   Genes: MPO or TPO or PRDX6 or EPX or LPO Closed in the default model.

31. MAR06817, EC 1.6.5.5
   dopaminochrome + H+ + NADPH => leukoaminochrome + NADP+  (cytosol)
   Genes: CRYZ
   Evidence: PMID 9164836
   MetaNetX MNXR103695 Closed in the default model.

32. MAR06729, EC 1.14.18.1
   2 H+ + O2 + tyrosine => H2O + L-dopa  (cytosol)
   Genes: TYR
   KEGG R00731; MetaNetX MNXR106657 Closed in the default model.

33. MAR06768, EC 2.6.1.1, 2.6.1.5, 2.6.1.57
   AKG + tyrosine => 4-hydroxyphenylpyruvate + glutamate  (cytosol)
   Genes: GOT1 or GOT2 or TAT
   Evidence: PMID 15865, 3207426, 4396841, 7719646, 7999802
   KEGG R00734; MetaNetX MNXR105000

34. MAR06772, EC 1.13.11.27
   4-hydroxyphenylpyruvate + O2 => CO2 + homogentisate  (cytosol)
   Genes: HPD
   Evidence: PMID 2014797, 3037254, 4627454
   Rhea 16190, 16189; KEGG R02521; MetaNetX MNXR94843

35. MAR06774, EC 1.13.11.5
   homogentisate + O2 => 4-maleylacetoacetate + H+  (cytosol)
   Genes: HGD
   Evidence: PMID 7705358, 9244427
   Rhea 15450, 15449; KEGG R02519; MetaNetX MNXR100628

36. MAR06776, EC 5.2.1.2
   4-maleylacetoacetate => fumarylacetoacetate  (cytosol)
   Genes: GSTZ1
   KEGG R03181; MetaNetX MNXR101325 Closed in the default model.

37. MAR06778, EC 3.7.1.2
   fumarylacetoacetate + H2O => acetoacetate + fumarate + H+  (cytosol)
   Genes: FAH
   Evidence: PMID 8364576
   Rhea 10245, 10244; KEGG R01364; MetaNetX MNXR99706 Closed in the default model.

38. MAR06782, EC 1.1.1.222, 1.1.1.237
   4-hydroxyphenylpyruvate + H+ + NADH => 4-hydroxyphenyllactate + NAD+  (cytosol)
   KEGG R03336; MetaNetX MNXR94842

39. MAR06783
   4-hydroxyphenyllactate => 4-coumarate + H2O  (cytosol)
   KEGG R08766; MetaNetX MNXR104661

40. MAR06784, EC 6.2.1.12
   4-coumarate + ATP + CoA => 4-coumaroyl-CoA + AMP + PPi  (cytosol)
   KEGG R01616; MetaNetX MNXR94998

41. MAR06785
   4-coumaroyl-CoA + CoA + H2O + NAD+ => 4-hydroxybenzoyl-CoA + acetyl-CoA + H+ + NADH  (cytosol)
   KEGG R08767; MetaNetX MNXR95010

42. MAR06786, EC 3.1.2.23
   4-hydroxybenzoyl-CoA + H2O => 4-hydroxybenzoate + CoA + H+  (cytosol)
   Rhea 11949, 11948; KEGG R01301; MetaNetX MNXR95011

43. MAR04222, EC 2.6.1.7
   4-hydroxy-2-quinolinecarboxylic acid + glutamate + H2O <=> AKG + kynurenine  (cytosol)
   Genes: AADAT or KYAT3 or KYAT1
   Evidence: PMID 10756023, 10756023

44. MAR04244, EC 2.6.1.7
   3-hydroxy-L-kynurenine + AKG => 4-(2-amino-3-hydroxyphenyl)-2,4-dioxobutanoate + glutamate  (cytosol)
   Genes: AADAT or KYAT3 or KYAT1
   Evidence: PMID 1017797
   KEGG R04171; MetaNetX MNXR108708, MNXR94895 Closed in the default model.

45. MAR04245
   4-(2-amino-3-hydroxyphenyl)-2,4-dioxobutanoate => H2O + xanthurenate  (cytosol)
   Evidence: PMID 18124509, 6027578
   Rhea 65893, 65892; KEGG R03954; MetaNetX MNXR105360, MNXR108552 Closed in the default model.

46. MAR04246, EC 2.6.1.7
   3-hydroxy-L-kynurenine + AKG <=> glutamate + H2O + xanthurenate  (cytosol)
   Genes: AADAT or KYAT3 or KYAT1
   Evidence: PMID 10559215, 8908429

47. MAR06725, EC 2.6.1.1, 2.6.1.5, 2.6.1.57
   AKG + phenylalanine <=> glutamate + phenylpyruvate  (cytosol)
   Genes: GOT1 or GOT2 or TAT
   KEGG R00694; MetaNetX MNXR102631

48. MAR06726, EC 1.13.11.27
   O2 + phenylpyruvate => 2-hydroxyphenylacetate + CO2  (cytosol)
   Genes: HPD
   KEGG R01372

49. MAR04220, EC 1.14.13.9
   3-hydroxy-L-kynurenine + H2O + NADP+ <=> H+ + kynurenine + NADPH + O2  (cytosol)
   Genes: KMO
   Rhea 20548, 20545; KEGG R01960; MetaNetX MNXR100947

50. MAR04224, EC 3.7.1.3
   H2O + kynurenine => alanine + anthranilate + H+  (cytosol)
   Genes: KYNU
   Evidence: PMID 12850267, 2243296, 2732805, 377059, 501446, 6027578, 6466295
   KEGG R00987; MetaNetX MNXR100946

51. MAR06720
   2 H+ + kynurenine + UDP-glucuronate => 3-hydroxykynurenine-O-beta-D-glucoside + UDP  (cytosol) Closed in the default model.

52. MAR06721, EC 3.5.4.-
   3-hydroxykynurenine-O-beta-D-glucoside + NADH => 4-(2-amino-3-hydroxyphenyl)-4-oxobutanoic acid-O-glucoside + NAD+ + NH3  (cytosol)
   Evidence: PMID 10409626
   MetaNetX MNXR103675 Closed in the default model.

53. MAR06770, EC 1.4.3.2
   H2O + O2 + tyrosine => 4-hydroxyphenylpyruvate + H+ + H2O2 + NH3  (cytosol)
   Genes: IL4I1
   Evidence: PMID 15865, 3207426, 4396841, 7719646, 7999802
   KEGG R00729; MetaNetX MNXR104995 Closed in the default model.

54. MAR06787, EC 4.1.1.28
   H+ + tyrosine => CO2 + tyramine  (cytosol)
   Genes: DDC
   KEGG R00736; MetaNetX MNXR104990

55. MAR06789, EC 1.4.3.4, 1.4.3.21
   H2O + O2 + tyramine => 4-hydroxyphenylacetaldehyde + H+ + H2O2 + NH3  (cytosol)
   Genes: AOC1 or MAOB or AOC3 or AOC2 or MAOA
   KEGG R02382; MetaNetX MNXR104996

56. MAR06790, EC 1.2.1.5
   4-hydroxyphenylacetaldehyde + H2O + NAD+ => 4-hydroxyphenylacetate + 2 H+ + NADH  (cytosol)
   Genes: ALDH3B1 or ALDH3A1 or ALDH3B2 or ALDH1A3
   KEGG R02695; MetaNetX MNXR95004

57. MAR06791, EC 1.2.1.5
   4-hydroxyphenylacetaldehyde + H2O + NADP+ => 4-hydroxyphenylacetate + 2 H+ + NADPH  (cytosol)
   Genes: ALDH3B1 or ALDH3A1 or ALDH3B2 or ALDH1A3
   KEGG R02697; MetaNetX MNXR95016 Closed in the default model.

58. MAR06874, EC 1.14.18.1
   O2 + tyrosine => H2O + L-dopaquinone  (cytosol)
   Genes: TYR
   KEGG R02078; MetaNetX MNXR107301 Closed in the default model.

59. MAR06876
   2-carboxy-2,3-dihydro-5,6-dihydroxyindole + L-dopaquinone => L-dopa + L-dopachrome  (cytosol)
   Evidence: PMID 11744399
   KEGG R03672; MetaNetX MNXR108328 Closed in the default model.

60. MAR06888, EC 5.3.3.12
   L-dopachrome => 5,6-dihydroxyindole-2-carboxylate  (cytosol)
   Genes: DCT
   Rhea 13042, 13041; KEGG R03673; MetaNetX MNXR108329 Closed in the default model.

61. MAR04214, EC 1.13.11.11, 1.13.11.52
   O2 + tryptophan => L-formylkynurenine  (cytosol)
   Genes: IDO1 or TDO2 or IDO2
   Evidence: PMID 10564724, 446865, 7514170
   KEGG R00678; MetaNetX MNXR104944

62. MAR04216, EC 3.5.1.49, 3.5.1.9
   H2O + L-formylkynurenine => formate + H+ + kynurenine  (cytosol)
   Genes: AFMID
   KEGG R01958; MetaNetX MNXR99596

63. MAR04218, EC 3.7.1.3
   H2O + L-formylkynurenine => alanine + formylanthranilate + H+  (cytosol)
   Genes: KYNU
   Evidence: PMID 11354681, 162555, 17334708, 1772066
   KEGG R03936; MetaNetX MNXR101060, MNXR108539 Closed in the default model.

64. MAR04219, EC 3.5.1.9
   formylanthranilate + H2O => anthranilate + formate + H+  (cytosol)
   Genes: AFMID
   Evidence: PMID 4140137, 4190298
   KEGG R00988; MetaNetX MNXR105316, MNXR106774 Closed in the default model.

65. MAR04225, EC 3.7.1.3
   3-hydroxy-L-kynurenine + H2O => 3-hydroxyanthranilate + alanine  (cytosol)
   Genes: KYNU
   KEGG R02668; MetaNetX MNXR100656

66. MAR04231, EC 4.1.1.45
   2-amino-3-carboxymuconate semialdehyde + H+ => 2-aminomuconate semialdehyde + CO2  (cytosol)
   Genes: ACMSD
   Evidence: PMID 12140278
   KEGG R04323; MetaNetX MNXR102410

67. MAR04232
   2-aminomuconate semialdehyde <=> H+ + H2O + picolinic acid  (cytosol)
   Evidence: PMID 9291104
   MetaNetX MNXR103449

68. MAR04233, EC 1.2.1.32
   2-aminomuconate semialdehyde + H2O + NAD+ => 2-aminomuconate + 2 H+ + NADH  (cytosol)
   KEGG R03889; MetaNetX MNXR95796 Closed in the default model.

69. MAR04235, EC 1.5.1.-
   2-aminomuconate + H2O + NADPH => 2-oxoadipate + NADP+ + NH3  (cytosol)
   KEGG R01938; MetaNetX MNXR95807 Closed in the default model.

70. MAR04242, EC 1.3.8.6
   glutaryl-CoA + H+ + ubiquinone => CO2 + crotonyl-CoA + ubiquinol  (mitochondria)
   Genes: GCDH
   Evidence: PMID 3081514
   KEGG R02487; MetaNetX MNXR100293

71. MAR04243, EC 1.3.8.6
   FAD + glutaryl-CoA + H+ => CO2 + crotonyl-CoA + FADH2  (mitochondria)
   Genes: GCDH
   KEGG R02487

72. MAR06707, EC 4.1.1.28
   H+ + tryptophan => CO2 + tryptamine  (cytosol)
   Genes: DDC
   KEGG R00685; MetaNetX MNXR101250

73. MAR06713, EC 1.4.3.4, 1.4.3.22
   H2O + O2 + tryptamine => H+ + H2O2 + indole-3-acetaldehyde + NH3  (cytosol)
   Genes: AOC1 or MAOB or MAOA
   KEGG R02173; MetaNetX MNXR104952

74. MAR06714, EC 1.2.1.3
   H2O + indole-3-acetaldehyde + NAD+ => 2 H+ + indoleacetate + NADH  (cytosol)
   Genes: ALDH3A2 or ALDH2 or ALDH1B1 or ALDH9A1 or ALDH7A1
   KEGG R02678; MetaNetX MNXR95744

75. MAR06716, EC 1.13.11.52
   5-hydroxy-L-tryptophan + O2 => 5-hydroxy-N-formylkynurenine  (cytosol)
   Genes: IDO1 or IDO2
   KEGG R02702; MetaNetX MNXR107677 Closed in the default model.

76. MAR06717, EC 3.5.1.9
   5-hydroxy-N-formylkynurenine + H2O => 5-hydroxykynurenine + formate + H+  (cytosol)
   Genes: AFMID
   KEGG R04911; MetaNetX MNXR109212 Closed in the default model.

77. MAR06718, EC 4.1.1.28
   5-hydroxykynurenine + H+ => 5-hydroxykynurenamine + CO2  (cytosol)
   Genes: DDC
   KEGG R04909; MetaNetX MNXR109210 Closed in the default model.

78. MAR06719, EC 1.4.3.4
   5-hydroxykynurenamine + O2 => 4,6-dihydroxyquinoline + H+ + H2O2 + NH3  (cytosol)
   Genes: MAOB or MAOA
   KEGG R04908; MetaNetX MNXR109209, MNXR95086 Closed in the default model.

79. MAR06736, EC 2.1.1.6
   salsolinol + SAM => H+ + N-methylsalsolinol + SAH  (cytosol)
   Genes: COMT or LRRC51 or TOMT
   Evidence: PMID 10556560, 8891913, 10556560, 8891913, 10556560, 8891913, 10556560, 8891913
   MetaNetX MNXR103578 Closed in the default model.

80. MAR06738
   H2O + salsolinol-1-carboxylate => dopamine + pyruvate  (cytosol)
   Evidence: PMID 10556560, 10556560, 8891914, 8891914, 8891914, 10556560
   MetaNetX MNXR103574 Closed in the default model.

81. MAR06740, EC 4.1.1.28
   salsolinol-1-carboxylate => 1,2-dehydrosalsolinol + CO2 + 2 H+  (cytosol)
   Genes: DDC
   Evidence: PMID 10556560, 8891913, 10556560, 8891913, 10556560, 8891913, 10556560, 8891913
   MetaNetX MNXR103576 Closed in the default model.

82. MAR06742
   4,6,7-trihydroxy-1,2,3,4-tetrahydroisoquinoline + H2O => formaldehyde + noradrenaline  (cytosol)
   Evidence: PMID 8891913
   MetaNetX MNXR103619 Closed in the default model.

83. MAR06807
   6,7-dihydroxy-1,2,3,4-tetrahydroisoquinoline + H2O => dopamine + formaldehyde  (cytosol)
   Evidence: PMID 8891913
   MetaNetX MNXR103617 Closed in the default model.

84. MAR06811, EC 2.5.1.18
   5-S-glutathionyl-dopamine => dopamine-O-quinone + GSH  (cytosol)
   Genes: MGST1 or GSTO2 or GSTP1 or MGST2 or GSTT2 or GSTZ1 or GSTT2B or GSTM1 or GSTM5 or GSTM3 or MGST3 or GSTO1 or HPGDS or GSTM4 or GSTA4 or GSTA3 or GSTA5 or GSTK1 or GSTM2 or GSTA1 or GSTA2
   Evidence: PMID 9164836, 10903891
   MetaNetX MNXR103648 Closed in the default model.

85. MAR06849, EC 1.97.1.10
   3,5-diiodo-L-thyronine + NADPH => 3-monoiodo-L-thyronine + iodide + NADP+  (endoplasmic reticulum)
   Genes: DIO2 or DIO1 Closed in the default model.

86. MAR06841, EC 1.97.1.10
   3,5-diiodo-L-thyronine + iodide + NADP+ => NADPH + triiodothyronine  (endoplasmic reticulum)
   Genes: DIO2 or DIO1 Closed in the default model.

87. MAR06875
   2-carboxy-2,3-dihydro-5,6-dihydroxyindole + H+ => L-dopaquinone  (cytosol)
   Evidence: PMID 11744399
   KEGG R02962; MetaNetX MNXR107855 Closed in the default model.

88. MAR06877
   5-S-cysteinyldopa => cysteine + L-dopaquinone  (cytosol)
   Evidence: PMID 8931873, 8819121, 8819121, 8931873, 8819121, 8931873
   KEGG R08848; MetaNetX MNXR112341 Closed in the default model.

89. MAR06883, EC 2.5.1.18
   5-S-glutathionyl-L-dopa => GSH + L-dopaquinone  (cytosol)
   Genes: MGST1 or GSTO2 or GSTP1 or MGST2 or GSTT2 or GSTZ1 or GSTT2B or GSTM1 or GSTM5 or GSTM3 or MGST3 or GSTO1 or HPGDS or GSTM4 or GSTA4 or GSTA3 or GSTA5 or GSTK1 or GSTM2 or GSTA1 or GSTA2
   Evidence: PMID 10903891, 10903891, 10903891, 10903891
   MetaNetX MNXR103572 Closed in the default model.

90. MAR07628, EC 1.11.1.7
   O2 + phenylalanine => 2-phenylacetamide + CO2 + H2O  (cytosol)
   Genes: PRDX6 or EPX or PXDN or PXDNL or LPO
   KEGG R00690; MetaNetX MNXR106645

91. MAR07756, EC 3.5.1.4
   2-phenylacetamide + H2O => H+ + NH3 + phenylacetate  (cytosol)
   Genes: FAAH2
   KEGG R02540; MetaNetX MNXR95813

92. MAR08794
   ATP + CoA + phenylacetate => AMP + phenylacetyl-CoA + PPi  (cytosol)
   KEGG R02539; MetaNetX MNXR102315

93. MAR08795
   glutamine + phenylacetyl-CoA => CoA + phenylacetylglutamine  (cytosol)
   KEGG R02576; MetaNetX MNXR102611

94. MAR08796, EC 2.3.1.13
   glycine + phenylacetyl-CoA => CoA + H+ + phenylacetylglycine  (cytosol)
   Genes: GLYAT
   Rhea 27851, 27850; KEGG R05841; MetaNetX MNXR102612 Closed in the default model.

95. MAR08539, EC 1.14.16.1
   O2 + phenylalanine + tetrahydrobiopterin => 4alpha-hydroxytetrahydrobiopterin + tyrosine  (cytosol)
   Genes: PAH
   KEGG R07211; MetaNetX MNXR102633

96. MAR06826, EC 1.97.1.10, 1.97.1.11
   3,3-diiodo-L-thyronine + iodide + NADP+ <=> NADPH + triiodothyronine  (cytosol)
   Genes: DIO3 or DIO2 or DIO1

97. MAR06854, EC 1.97.1.10
   iodide + NADP+ + triiodothyronine <=> NADPH + thyroxine  (cytosol)
   Genes: DIO2 or DIO1
   KEGG R03734; MetaNetX MNXR108382

98. MAR06829, EC 2.8.2.-
   3,3-diiodo-L-thyronine + PAPS => 3,3-diiodo-L-thyronine-4-O-sulfate + H+ + PAP  (cytosol)
   Genes: NDST1 or UST or CHST10 or CHST8 or SULT4A1 or CHST5 or HS6ST1 or NDST4 or CHST4 or CHST7 or HS2ST1 or CHST9 or GAL3ST2 or NDST3 or NDST2 or HS6ST2 or SULT1B1 or CHST2 or GAL3ST3 or CHST6 or HS6ST3 or GAL3ST4 or SULT1C4 or SULT1C2
   Evidence: PMID 10199779, 9463486, 8767510, 11397879, 12039030
   MetaNetX MNXR103478 Closed in the default model.

99. MAR06831, EC 3.1.6.2
   3,3-diiodo-L-thyronine-4-O-sulfate + H2O => 3,3-diiodo-L-thyronine + H+ + sulfate  (cytosol)
   Genes: STS
   Evidence: PMID 8767510, 2765556, 7263841, 11861502, 3988241
   MetaNetX MNXR103477 Closed in the default model.

100. MAR06834, EC 1.97.1.10
   3,3-diiodo-L-thyronine + iodide + NADP+ <=> NADPH + reverse triiodthyronine  (cytosol)
   Genes: DIO2 or DIO1

101. MAR06838, EC 2.8.2.-
   PAPS + reverse triiodthyronine => 3,5,3-triiodothyronine-4-sulfate + H+ + PAP  (cytosol)
   Genes: SULT1B1 or SULT1C2
   Evidence: PMID 10199779, 9463486, 8767510, 11397879, 12039030
   MetaNetX MNXR103478 Closed in the default model.

102. MAR06839, EC 3.1.6.2
   3,5,3-triiodothyronine-4-sulfate + H2O => H+ + reverse triiodthyronine + sulfate  (cytosol)
   Genes: STS
   Evidence: PMID 3988241, 8767510, 2765556, 7263841, 11861502 Closed in the default model.

103. MAR06844, EC 2.8.2.-
   3,5-diiodo-L-thyronine + PAPS => 3,5-diiodo-L-thyronine-4-O-sulfate + H+ + PAP  (cytosol)
   Genes: SULT1B1 or SULT1C2
   Evidence: PMID 10199779, 9463486, 8767510, 11397879, 12039030
   MetaNetX MNXR103478 Closed in the default model.

104. MAR06845, EC 3.1.6.2
   3,5-diiodo-L-thyronine-4-O-sulfate + H2O => 3,5-diiodo-L-thyronine + H+ + sulfate  (cytosol)
   Genes: STS
   Evidence: PMID 3988241, 8767510, 2765556, 7263841, 11861502 Closed in the default model.

105. MAR06850, EC 2.8.2.-
   3-monoiodo-L-thyronine + PAPS => 3-monoiodo-L-thyronine-4-O-sulfate + H+ + PAP  (cytosol)
   Genes: SULT1B1 or SULT1C2
   Evidence: PMID 10199779, 9463486, 8767510, 11397879, 12039030
   MetaNetX MNXR103478 Closed in the default model.

106. MAR06851, EC 3.1.6.2
   3-monoiodo-L-thyronine-4-O-sulfate + H2O => 3-monoiodo-L-thyronine + H+ + sulfate  (cytosol)
   Genes: STS
   Evidence: PMID 3988241, 8767510, 2765556, 7263841, 11861502
   MetaNetX MNXR103480 Closed in the default model.

Subsystem: Phenylalanine, tyrosine and tryptophan biosynthesis